Cardiolipin Biosynthesis CL(16:0/22:5(7Z,10Z,13Z,16Z,19Z)/22:6(4Z,7Z,10Z,13Z,16Z,19Z)/20:4(5Z,8Z,11Z,14Z)) (SMP0282457)

Organism: Mus musculus
Category: Metabolite Pathway / Metabolic

Summary
Cardiolipin (CL) is an important component of the inner mitochondrial membrane where it constitutes about 20% of the total lipid composition. It is essential for the optimal function of numerous enzymes that are involved in mitochondrial energy metabolism (Wikipedia). Cardiolipin biosynthesis occurs mainly in the mitochondria, but there also exists an alternative synthesis route for CDP-diacylglycerol that takes place in the endoplasmic reticulum. This second route may supplement this pathway. All membrane-localized enzymes are coloured dark green in the image. First, dihydroxyacetone phosphate (or glycerone phosphate) from glycolysis is used by the cytosolic enzyme glycerol-3-phosphate dehydrogenase [NAD(+)] to synthesize sn-glycerol 3-phosphate. Second, the mitochondrial outer membrane enzyme glycerol-3-phosphate acyltransferase esterifies an acyl-group to the sn-1 position of sn-glycerol 3-phosphate to form 1-acyl-sn-glycerol 3-phosphate (lysophosphatidic acid or LPA). Third, the enzyme 1-acyl-sn-glycerol-3-phosphate acyltransferase converts LPA into phosphatidic acid (PA or 1,2-diacyl-sn-glycerol 3-phosphate) by esterifying an acyl-group to the sn-2 position of the glycerol backbone. PA is then transferred to the inner mitochondrial membrane to continue cardiolipin synthesis. Fourth, magnesium-dependent phosphatidate cytidylyltransferase catalyzes the conversion of PA into CDP-diacylglycerol. Fifth, CDP-diacylglycerol--glycerol-3-phosphate 3-phosphatidyltransferase synthesizes phosphatidylglycerophosphate (PGP). Sixth, phosphatidylglycerophosphatase and protein-tyrosine phosphatase dephosphorylates PGP to form phosphatidylglycerol (PG). Last, cardiolipin synthase catalyzes the synthesis of cardiolipin by transferring a phosphatidyl group from a second CDP-diacylglycerol to PG. It requires a divalent metal cation cofactor.

Proteins
Glycerol-3-phosphate dehydrogenase [NAD(+)], cytoplasmic (Gpd1, P13707); Glycerol-3-phosphate dehydrogenase [NAD(+)], cytoplasmic (Gpd1, Q5DTS5); 1-Acyl-sn-glycerol-3-phosphate acyltransferase epsilon (Agpat5, Q9D1E8); 1-acyl-sn-glycerol-3-phosphate acyltransferase epsilon (Agpat5, Q8CGN6); Phosphatidate cytidylyltransferase 2 (Cds2, Q99L43); Phosphatidate cytidylyltransferase 2 (Cds2, Q6NSU1); CDP-diacylglycerol--glycerol-3-phosphate 3-phosphatidyltransferase, mitochondrial (Pgs1, Q8BHF7); CDP-diacylglycerol--glycerol-3-phosphate 3-phosphatidyltransferase, mitochondrial (Pgs1, Q8R4R7); Phosphatidylglycerophosphatase and protein-tyrosine phosphatase 1 (Ptpmt1, Q66GT5); Phosphatidylglycerophosphatase and protein-tyrosine phosphatase 1 (Ptpmt1, Q9D622); Glycerol-3-phosphate acyltransferase; Cardiolipin synthase

Genes in the diagram
Gpam, Crls1

Metabolites
CDP-DG(16:0/22:5(7Z,10Z,13Z,16Z,19Z)); CDP-DG(22:6(4Z,7Z,10Z,13Z,16Z,19Z)/20:4(5Z,8Z,11Z,14Z)); Clupanodonoyl-CoA; Coenzyme A; Cytidine monophosphate; Cytidine triphosphate; Dihydroxyacetone phosphate; Glycerol 3-phosphate; Hydrogen Ion; LysoPA(16:0/0:0); NAD; NADH; PA(16:0/22:5(7Z,10Z,13Z,16Z,19Z)); PG(16:0/16:0); PGP(16:0/22:5(7Z,10Z,13Z,16Z,19Z)); Phosphate; Pyrophosphate; Water

Reactions among these elements
1. Dihydroxyacetone phosphate + NADH => Glycerol 3-phosphate + NAD; catalysed by Glycerol-3-phosphate dehydrogenase [NAD(+)], cytoplasmic (Gpd1)
2. LysoPA(16:0/0:0) + Clupanodonoyl-CoA => PA(16:0/22:5(7Z,10Z,13Z,16Z,19Z)) + Coenzyme A; catalysed by 1-Acyl-sn-glycerol-3-phosphate acyltransferase epsilon (Agpat5)
3. Cytidine triphosphate + PA(16:0/22:5(7Z,10Z,13Z,16Z,19Z)) => Pyrophosphate + CDP-DG(16:0/22:5(7Z,10Z,13Z,16Z,19Z)); catalysed by Phosphatidate cytidylyltransferase 2 (Cds2)
4. CDP-DG(16:0/22:5(7Z,10Z,13Z,16Z,19Z)) + Glycerol 3-phosphate => PGP(16:0/22:5(7Z,10Z,13Z,16Z,19Z)) + Cytidine monophosphate; catalysed by CDP-diacylglycerol--glycerol-3-phosphate 3-phosphatidyltransferase, mitochondrial (Pgs1)

References
PMID 3027100, PMID 3755721, PMID 3015943, PMID 1721057, PMID 16682971, PMID 16141072